One subsystem of 2702.527 (emmamglass/bacterialvaginosis_interactions), a genome-scale metabolic model of Gardnerella vaginalis: 5 reactions and 5 genes.
The model file names no subsystems; reactions are grouped by the subsystem or pathway that their identifiers have in BiGG, VMH, KEGG or MetaCyc, so a group may be only a fragment of its pathway.
Identifiers like nop:Nos7524_1812 are KEGG genes, often of other species, which seem to stand in for this genome's matching genes.

1. 3-(4-Hydroxyphenyl)pyruvate keto-enol-isomerase, EC 5.3.2.1
   p-hydroxyphenylpyruvate -> 4-Hydroxy-enol-phenylpyruvate  (cytosol)
   Genes: nop:Nos7524_1812

2. 3,4-Dihydroxyphenylglycolaldehyde Reductase, EC 1.1.1.1
   3,4-Dihydroxymandelaldehyde + NADH + H+ <-> 3,4-Dihydroxyphenylethyleneglycol + NAD  (cytosol)
   Genes: gvg:HMPREF0421_21285 or gvg:HMPREF0421_20841

3. 3,4-Dihydroxy-L-Phenylalanine:Oxygen 4,5-Oxidoreductase (Recyclizing), EC 1.13.11.-, 1.13.11.29
   L-Dopa + O2 -> 4-(L-Alanin-3-yl)-2-hydroxy-cis,cis-muconate 6-semialdehyde + H+  (cytosol)
   Genes: mtv:RVBD_0781

4. 5-Oxopent-3-ene-1,2,5-tricarboxylate carboxy-lyase, EC 4.1.1.68
   5-Carboxy-2-oxohept-3-enedioate + H+ -> 2-Hydroxyhepta-2,4-dienedioate + CO2  (cytosol)
   Genes: aad:TC41_0457

5. rxn02885, EC 5.3.2.M1, 5.3.3.-
   2-Oxohept-3-enedioate <-> 2-Hydroxyhepta-2,4-dienedioate  (cytosol)
   Genes: aad:TC41_0457

Subsystem: Tyrosine metabolism